One subsystem of EMBL GEMs Bacteroides propionicifaciens DSM 19291 JCM 14649, a genome-scale metabolic model of Bacteroides propionicifaciens DSM 19291 JCM 14649: 3 reactions and 4 genes.
The model file names no subsystems; reactions are grouped by the subsystem or pathway that their identifiers have in BiGG, VMH, KEGG or MetaCyc, so a group may be only a fragment of its pathway.

1. Fumarate reductase / succinate dehydrogenase (irreversible) (periplasmic, membrane potential dissipating)
   Menaquinone 8 [cytosol] + Succinate [cytosol] + 2 H+ [periplasm] -> Fumarate [cytosol] + 2 H+ [cytosol] + Menaquinol 8 [cytosol]
   Genes: WP_018108877.1 and WP_018108878.1 and WP_018108879.1

2. Isobutyryl-CoA mutase, EC 5.4.99.13
   Butanoyl-CoA <-> Isobutyryl-CoA  (cytosol)

3. Inositol 2-dehydrogenase, EC 1.1.1.18
   Myo-Inositol + NAD+ -> H+ + NADH + 2-Inosose  (cytosol)
   Genes: WP_025069578.1

Genes: WP_018108877.1, WP_018108878.1, WP_018108879.1, WP_025069578.1

Subsystem: Central Metabolism